MegaModel for ASV00074;seqs=453649;samples=728 from 1 members (ModelSEED/MicrobiomeNotebooks): Butanoate metabolism
Organism: Lachnospiraceae bacterium 5_1_63FAA
8 reactions and 8 genes.
The model file names no subsystems; reactions are grouped by the subsystem or pathway that their identifiers have in BiGG, VMH, KEGG or MetaCyc, so a group may be only a fragment of its pathway.

1. acyl-CoA dehydrogenase (butanoyl-CoA) (ACOAD1i)
   crotonoyl-CoA(4-) + H+ + NADH -> Butanoyl-CoA + NAD+  (cytosol)
   Genes: 658089.3.peg.1092 or 658089.3.peg.2228 or (658089.3.peg.2236 and 658089.3.peg.79) or 658089.3.peg.2547

2. butyrate---acetoacetate CoA-transferase (BCOAACT), EC 2.8.3.9
   Acetoacetate + Butanoyl-CoA <-> Butyrate + Acetoacetyl-CoA  (cytosol)
   Genes: 658089.3.peg.3004
   MetaNetX MNXR8348

3. Acetyl-CoA:acetoacetyl-CoA transferase, reversible (ACACCTr), EC 2.8.3.8
   Acetoacetyl-CoA + Acetate <-> Acetoacetate + Acetyl-CoA  (cytosol)
   Genes: 658089.3.peg.2230
   MetaNetX MNXR340

4. acetoacetyl-CoA reductase reversible (PHPB2i)
   Acetoacetyl-CoA + H+ + NADPH -> (S)-3-hydroxybutanoyl-CoA(4-) + NADP+  (cytosol)
   Genes: 658089.3.peg.80

5. (S)-3-Hydroxybutanoyl-coa[c] 3-epimerase (3HBCOAE), EC 5.1.2.3
   (S)-3-hydroxybutanoyl-CoA(4-) <-> (R)-3-hydroxybutanoyl-CoA(4-)  (cytosol)
   MetaNetX MNXR6494

6. Butyryl-CoA:acetate CoA-transferase (BTCOAACCOAT), EC 2.8.3.8
   Acetate + Butanoyl-CoA -> Acetyl-CoA + Butyrate  (cytosol)

7. Conversion of crotonoyl-CoA to butyryl-CoA by Bcd-Etf complex (BTCOADH)
   Oxidized ferredoxin + crotonoyl-CoA(4-) + 2 H+ + 2 NADH <-> Reduced ferredoxin + Butanoyl-CoA + 2 NAD+  (cytosol)

8. Ferredoxin:NAD oxidoreductase, generating a proton motive force (FDNADOX_H), EC 1.18.1.3
   Reduced ferredoxin [cytosol] + NAD+ [cytosol] <-> Oxidized ferredoxin [cytosol] + H+ [extracellular space] + NADH [cytosol]

Genes: 658089.3.peg.2230, 658089.3.peg.1092, 658089.3.peg.2228, 658089.3.peg.2236, 658089.3.peg.79, 658089.3.peg.2547, 658089.3.peg.3004, 658089.3.peg.80